A KEGG organism pathway
Organism: Methylocystis heyeri (Prokaryotes > Bacteria > Alphaproteobacteria > Methylocystis)
Projected from a reference pathway through KEGG orthologs, so not all of it need apply to this organism.
Only part of this genome's gene assignments is listed here.

## Reaction sequence 1
1) IMP => Xanthosine 5'-phosphate. IMP + NAD+ + H2O <=> Xanthosine 5'-phosphate + NADH + H+ (R01130, EC 1.1.1.205). Catalysed by IMP dehydrogenase: guaB (H2LOC_006650).
2) Xanthosine 5'-phosphate => GMP. ATP + Xanthosine 5'-phosphate + Ammonia <=> AMP + Diphosphate + GMP (R01230, EC 6.3.5.2). Catalysed by GMP synthase (glutamine-hydrolysing): H2LOC_000305, guaA (H2LOC_005070). Alternatively: ATP + Xanthosine 5'-phosphate + L-Glutamine + H2O <=> AMP + Diphosphate + GMP + L-Glutamate (R01231, EC 6.3.5.2). Catalysed by GMP synthase (glutamine-hydrolysing): H2LOC_000305, guaA.
3) GMP <=> GDP. ATP + GMP <=> ADP + GDP (R00332, EC 2.7.4.8). Catalysed by guanylate kinase: H2LOC_019050.
4) GDP <=> GTP. ATP + GDP <=> ADP + GTP (R00330, EC 2.7.4.6). Catalysed by nucleoside-diphosphate kinase: H2LOC_015405.

## Reaction sequence 2
1) UMP <=> UDP. ATP + UMP <=> ADP + UDP (R00158, EC 2.7.4.22). Catalysed by uridylate kinase: H2LOC_005420.
2) UDP <=> UTP. ATP + UDP <=> ADP + UTP (R00156, EC 2.7.4.6). Catalysed by nucleoside-diphosphate kinase: H2LOC_015405.
3) UTP => CTP. ATP + UTP + Ammonia <=> ADP + Orthophosphate + CTP (R00571, EC 6.3.4.2). Catalysed by CTP synthase: H2LOC_018700. Alternatively: ATP + UTP + L-Glutamine + H2O <=> ADP + Orthophosphate + CTP + L-Glutamate (R00573, EC 6.3.4.2). Catalysed by CTP synthase: H2LOC_018700.
4) CTP <=> CDP. ATP + CDP <=> ADP + CTP (R00570, EC 2.7.4.6). Catalysed by nucleoside-diphosphate kinase: H2LOC_015405.

## Reaction sequence 3
1) IMP => N6-(1,2-Dicarboxyethyl)-AMP. GTP + IMP + L-Aspartate <=> GDP + Orthophosphate + N6-(1,2-Dicarboxyethyl)-AMP (R01135, EC 6.3.4.4). Catalysed by adenylosuccinate synthase: H2LOC_016235.
2) N6-(1,2-Dicarboxyethyl)-AMP => AMP. N6-(1,2-Dicarboxyethyl)-AMP <=> Fumarate + AMP (R01083, EC 4.3.2.2). Catalysed by adenylosuccinate lyase: H2LOC_001870.
3) AMP <=> ADP. ATP + AMP <=> 2 ADP (R00127, EC 2.7.4.3). Catalysed by adenylate kinase: H2LOC_017765.
4) ADP <=> ATP. ATP + NDP <=> ADP + Nucleoside triphosphate (R00331, EC 2.7.4.6). Catalysed by nucleoside-diphosphate kinase: H2LOC_015405.

## Reaction sequence 4
1) ADP => dADP. dADP + Thioredoxin disulfide + H2O <=> Thioredoxin + ADP (R02017, EC 1.17.4.1). Catalysed by ribonucleoside-diphosphate reductase alpha chain: H2LOC_007805.
2) dADP <=> dATP. ATP + dADP <=> ADP + dATP (R01137, EC 2.7.4.6). Catalysed by nucleoside-diphosphate kinase: H2LOC_015405.
3) New starting compound: GDP => dGDP. dGDP + Thioredoxin disulfide + H2O <=> GDP + Thioredoxin (R02019, EC 1.17.4.1). Catalysed by ribonucleoside-diphosphate reductase alpha chain: H2LOC_007805.
4) dGDP <=> dGTP. ATP + dGDP <=> ADP + dGTP (R01857, EC 2.7.4.6). Catalysed by nucleoside-diphosphate kinase: H2LOC_015405.
5) New starting compound: CDP => dCDP. dCDP + Thioredoxin disulfide + H2O <=> Thioredoxin + CDP (R02024, EC 1.17.4.1). Catalysed by ribonucleoside-diphosphate reductase alpha chain: H2LOC_007805.
6) dCDP <=> dCTP. ATP + dCDP <=> ADP + dCTP (R02326, EC 2.7.4.6). Catalysed by nucleoside-diphosphate kinase: H2LOC_015405.
7) New starting compound: UDP <=> dUDP. dUDP + Thioredoxin disulfide + H2O <=> Thioredoxin + UDP (R02018, EC 1.17.4.1). Catalysed by ribonucleoside-diphosphate reductase alpha chain: H2LOC_007805.
8) dUDP <=> dUTP. ATP + dUDP <=> ADP + dUTP (R02331, EC 2.7.4.6). Catalysed by nucleoside-diphosphate kinase: H2LOC_015405.

## Reaction sequence 5
1) UDP <=> dUDP. Reaction R02018 (H2LOC_007805), as in step 7 of reaction sequence 4.
2) dUDP <=> dUTP. Reaction R02331 (H2LOC_015405), as in step 8 of reaction sequence 4.
3) dUTP => dUMP. dUTP + H2O <=> dUMP + Diphosphate (R02100, EC 3.6.1.23). Catalysed by dUTP diphosphatase: H2LOC_020535.
4) dUMP => dTMP. dUMP + 5,10-Methylenetetrahydrofolate <=> Dihydrofolate + dTMP (R02101, EC 2.1.1.45). Catalysed by thymidylate synthase: H2LOC_016825.
5) dTMP => dTDP. ATP + dTMP <=> ADP + dTDP (R02094, EC 2.7.4.9). Catalysed by dTMP kinase: H2LOC_003655.
6) dTDP <=> dTTP. ATP + dTDP <=> ADP + dTTP (R02093, EC 2.7.4.6). Catalysed by nucleoside-diphosphate kinase: H2LOC_015405.

## Reaction sequence 6 (genes listed for only part of it)
1) AMP => IMP. Reaction R00181.
2) IMP => Inosine. IMP + H2O <=> Inosine + Orthophosphate (R01126, EC 3.1.3.5). Catalysed by 5'/3'-nucleotidase: surE (H2LOC_003595).
3) From the substrate of step 1: AMP => Adenosine. AMP + H2O <=> Adenosine + Orthophosphate (R00183, EC 3.1.3.5). Catalysed by 5'/3'-nucleotidase: surE.
4) Adenosine => Inosine. Adenosine + H2O <=> Inosine + Ammonia (R01560, EC 3.5.4.4). Catalysed by purine-nucleoside/S-methyl-5'-thioadenosine phosphorylase / adenosine deaminase: pgeF (H2LOC_017890).
5) Inosine <=> Hypoxanthine. Inosine + Orthophosphate <=> Hypoxanthine + alpha-D-Ribose 1-phosphate (R01863, EC 2.4.2.1). Catalysed by purine-nucleoside phosphorylase: H2LOC_011140; purine-nucleoside/S-methyl-5'-thioadenosine phosphorylase / adenosine deaminase: pgeF.
6) Hypoxanthine => Xanthine. Reaction R01768 or R01769.
7) Xanthine => Urate. Reaction R02103 or R02107.

## Reaction sequence 7 (genes listed for only part of it)
1) GMP => Guanosine. GMP + H2O <=> Guanosine + Orthophosphate (R01227, EC 3.1.3.5). Catalysed by 5'/3'-nucleotidase: surE.
2) Guanosine <=> Guanine. Guanosine + Orthophosphate <=> Guanine + alpha-D-Ribose 1-phosphate (R02147, EC 2.4.2.1). Catalysed by purine-nucleoside phosphorylase: H2LOC_011140; purine-nucleoside/S-methyl-5'-thioadenosine phosphorylase / adenosine deaminase: pgeF.
3) Guanine => Xanthine. Reaction R01676.
4) Xanthine => Urate. Reaction R02103 or R02107.

## Further reactions
- Adenine <=> AMP. AMP + Diphosphate <=> Adenine + 5-Phospho-alpha-D-ribose 1-diphosphate (R00190, EC 2.4.2.7). Catalysed by adenine phosphoribosyltransferase: H2LOC_018675.
- dGTP => Deoxyguanosine. dGTP + H2O <=> Deoxyguanosine + Triphosphate (R01856, EC 3.1.5.1). Catalysed by dGTPase: H2LOC_003520.
- dGMP => Deoxyguanosine. dGMP + H2O <=> Deoxyguanosine + Orthophosphate (R01968, EC 3.1.3.5, 3.1.3.89). Catalysed by 5'/3'-nucleotidase: surE; 5'-nucleotidase: H2LOC_000175.
- Deoxyguanosine <=> Guanine. Deoxyguanosine + Orthophosphate <=> Guanine + 2-Deoxy-D-ribose 1-phosphate (R01969, EC 2.4.2.1). Catalysed by purine-nucleoside phosphorylase: H2LOC_011140.
- Guanine => GMP. GMP + Diphosphate <=> Guanine + 5-Phospho-alpha-D-ribose 1-diphosphate (R01229, EC 2.4.2.22). Catalysed by xanthine phosphoribosyltransferase: H2LOC_008385.
- dGMP <=> dGDP. ATP + dGMP <=> ADP + dGDP (R02090, EC 2.7.4.8). Catalysed by guanylate kinase: H2LOC_019050.
- UMP => Uridine. UMP + H2O <=> Uridine + Orthophosphate (R00963, EC 3.1.3.5). Catalysed by 5'/3'-nucleotidase: surE.
- CMP => Cytidine. CMP + H2O <=> Cytidine + Orthophosphate (R00511, EC 3.1.3.5). Catalysed by 5'/3'-nucleotidase: surE.
- CMP <=> CDP. ATP + CMP <=> ADP + CDP (R00512, EC 2.7.4.25). Catalysed by CMP/dCMP kinase: H2LOC_018720.
- dCMP => dUMP. dCMP + H2O <=> dUMP + Ammonia (R01663, EC 3.5.4.12). Catalysed by dCMP deaminase: H2LOC_010605.
- dUMP => dUDP. ATP + dUMP <=> ADP + dUDP (R02098, EC 2.7.4.9). Catalysed by dTMP kinase: H2LOC_003655.
- dUMP => Deoxyuridine. dUMP + H2O <=> Deoxyuridine + Orthophosphate (R02102, EC 3.1.3.5, 3.1.3.89). Catalysed by 5'/3'-nucleotidase: surE; 5'-nucleotidase: H2LOC_000175.
- dCMP => Deoxycytidine. dCMP + H2O <=> Deoxycytidine + Orthophosphate (R01664, EC 3.1.3.5, 3.1.3.89). Catalysed by 5'/3'-nucleotidase: surE; 5'-nucleotidase: H2LOC_000175.
- dCMP <=> dCDP. ATP + dCMP <=> ADP + dCDP (R01665, EC 2.7.4.25). Catalysed by CMP/dCMP kinase: H2LOC_018720.
- dCTP => dUTP. dCTP + H2O <=> dUTP + Ammonia (R02325, EC 3.5.4.13). Catalysed by dCTP deaminase: H2LOC_000095, H2LOC_005490.
- dTMP => Thymidine. dTMP + H2O <=> Thymidine + Orthophosphate (R01569, EC 3.1.3.5, 3.1.3.89). Catalysed by 5'/3'-nucleotidase: surE; 5'-nucleotidase: H2LOC_000175.
- dTTP => dTMP. dTTP + H2O <=> dTMP + Diphosphate (R11323, EC 3.6.1.9, 3.6.1.-). Catalysed by nucleoside triphosphate diphosphatase: mazG (H2LOC_004390); nucleoside triphosphate pyrophosphatase: H2LOC_003045, H2LOC_016065.
- Adenosine <=> Adenine. Adenosine + Orthophosphate <=> Adenine + alpha-D-Ribose 1-phosphate (R01561, EC 2.4.2.1). Catalysed by purine-nucleoside phosphorylase: H2LOC_011140; purine-nucleoside/S-methyl-5'-thioadenosine phosphorylase / adenosine deaminase: pgeF.
- Xanthine => Xanthosine 5'-phosphate. Xanthosine 5'-phosphate + Diphosphate <=> Xanthine + 5-Phospho-alpha-D-ribose 1-diphosphate (R02142, EC 2.4.2.22). Catalysed by xanthine phosphoribosyltransferase: H2LOC_008385.
- Xanthosine 5'-phosphate => Xanthosine. Xanthosine 5'-phosphate + H2O <=> Xanthosine + Orthophosphate (R02719, EC 3.1.3.5). Catalysed by 5'/3'-nucleotidase: surE.
- Xanthosine <=> Xanthine. Xanthosine + Orthophosphate <=> Xanthine + alpha-D-Ribose 1-phosphate (R02297, EC 2.4.2.1). Catalysed by purine-nucleoside phosphorylase: H2LOC_011140.
- ATP => AMP. ATP + H2O <=> AMP + Diphosphate (R00087, EC 3.6.1.9). Catalysed by nucleoside triphosphate diphosphatase: mazG.
- GTP => GMP. GTP + H2O <=> GMP + Diphosphate (R00426, EC 3.6.1.9). Catalysed by nucleoside triphosphate diphosphatase: mazG.
- UTP => UMP. UTP + H2O <=> UMP + Diphosphate (R00662, EC 3.6.1.9, 3.6.1.-). Catalysed by nucleoside triphosphate diphosphatase: mazG; nucleoside triphosphate pyrophosphatase: H2LOC_003045, H2LOC_016065.
- CTP => CMP. CTP + H2O <=> CMP + Diphosphate (R00515, EC 3.6.1.9, 3.6.1.-). Catalysed by nucleoside triphosphate diphosphatase: mazG; nucleoside triphosphate pyrophosphatase: H2LOC_003045, H2LOC_016065.
- XTP => Xanthosine 5'-phosphate. XTP + H2O <=> Xanthosine 5'-phosphate + Diphosphate (R02720, EC 3.6.1.66). Catalysed by XTP/dITP diphosphohydrolase: rdgB (H2LOC_002845).
- dIDP <=> dITP. ATP + dIDP <=> ADP + dITP (R03530, EC 2.7.4.6). Catalysed by nucleoside-diphosphate kinase: H2LOC_015405.
- dITP => 2'-Deoxyinosine 5'-phosphate. dITP + H2O <=> 2'-Deoxyinosine 5'-phosphate + Diphosphate (R03531, EC 3.6.1.66). Catalysed by XTP/dITP diphosphohydrolase: rdgB.
- 2'-Deoxyinosine 5'-phosphate => Deoxyinosine. 2'-Deoxyinosine 5'-phosphate + H2O <=> Deoxyinosine + Orthophosphate (R12958, EC 3.1.3.5, 3.1.3.89). Catalysed by 5'/3'-nucleotidase: surE; 5'-nucleotidase: H2LOC_000175.
- Deoxyinosine <=> Hypoxanthine. Deoxyinosine + Orthophosphate <=> Hypoxanthine + 2-Deoxy-D-ribose 1-phosphate (R02748, EC 2.4.2.1). Catalysed by purine-nucleoside phosphorylase: H2LOC_011140.
- IDP <=> ITP. ATP + IDP <=> ADP + ITP (R00722, EC 2.7.4.6). Catalysed by nucleoside-diphosphate kinase: H2LOC_015405.
- dAMP <=> dADP. ATP + dAMP <=> ADP + dADP (R01547, EC 2.7.4.3). Catalysed by adenylate kinase: H2LOC_017765.
- dAMP => Deoxyadenosine. dAMP + H2O <=> Deoxyadenosine + Orthophosphate (R02088, EC 3.1.3.5, 3.1.3.89). Catalysed by 5'/3'-nucleotidase: surE; 5'-nucleotidase: H2LOC_000175.
- Deoxyadenosine <=> Adenine. Deoxyadenosine + Orthophosphate <=> Adenine + 2-Deoxy-D-ribose 1-phosphate (R02557, EC 2.4.2.1). Catalysed by purine-nucleoside phosphorylase: H2LOC_011140.

The pathway described above: Nucleotide metabolism - Methylocystis heyeri
KEGG pathway mhey01232
Class: Pathway map

## Modules complete in this genome
- Adenine ribonucleotide biosynthesis, IMP => ADP,ATP (M00049)
- Guanine ribonucleotide biosynthesis, IMP => GDP,GTP (M00050)
- Pyrimidine ribonucleotide biosynthesis, UMP => UDP/UTP,CDP/CTP (M00052)
